1574624.5 (emmamglass/ProbioticsAndWomensHealth): Transport
Organism: Cutibacterium namnetense
42 reactions.
The model file names no subsystems; reactions are grouped by the subsystem or pathway that their identifiers have in BiGG, VMH, KEGG or MetaCyc, so a group may be only a fragment of its pathway.

- 2 L-Methionine [extracellular] + 2 H+ [extracellular] <=> 2 L-Methionine [cytosol] + 2 H+ [cytosol]. Cotransport of L-methionine and H+, no gene assigned.
- Deoxycytidine [extracellular] <=> Deoxycytidine [cytosol]. deoxycytidine transport via diffusion (extracellular to periplasm), no gene assigned.
- Mn2+ [extracellular] <=> Mn2+ [cytosol]. manganese transport in via permease (no H+), no gene assigned.
- Nitrite [extracellular] + 3 Menaquinol 8 [extracellular] + H+ [extracellular] => 3 Menaquinone 8 [cytosol] + 2 H2O [cytosol] + NH3 [cytosol]. Nitrite reductase (Menaquinol-8), no gene assigned.
- Trithionate [extracellular] + Menaquinol 8 [extracellular] <=> Sulfite [cytosol] + H2S2O3 [cytosol] + Menaquinone 8 [cytosol]. Trithionate Reductase, no gene assigned.
- Folate [extracellular] <=> Folate [cytosol]. Folate Transport (Plasma Membrane), no gene assigned.
- PAN [extracellular] <=> PAN [cytosol]. Pantothenate transport via diffusion (extracellular to periplasm), no gene assigned.
- Thiamin [extracellular] <=> Thiamin [cytosol]. Thiamine transport via diffusion (extracellular to periplasm), no gene assigned.
- Oxaloacetate [extracellular] + H+ [extracellular] + Citrate [extracellular] <=> Oxaloacetate [cytosol] + H+ [cytosol] + Citrate [cytosol]. JM_Cre_733, no gene assigned.
- 2 Na+ [extracellular] + Oxaloacetate [extracellular] + H+ [extracellular] <=> 2 Na+ [cytosol] + CO2 [cytosol] + Pyruvate [cytosol]. Oxaloacetate Decarboxylase (na pump), no gene assigned.
- 2 L-Phenylalanine [extracellular] + 2 H+ [extracellular] <=> 2 L-Phenylalanine [cytosol] + 2 H+ [cytosol]. Cotransport of L-phenylalanine and H+, no gene assigned.
- L-Tryptophan [extracellular] <=> L-Tryptophan [cytosol]. tryptophan uptake, no gene assigned.
- BIOT [extracellular] <=> BIOT [cytosol]. TRANS-RXN0-240.cp, no gene assigned.
- L-Valine [extracellular] <=> L-Valine [cytosol]. Trans-Rxnbwi-115362.Ce.Maizeexp.Val_Val, no gene assigned.
- L-Tyrosine [extracellular] <=> L-Tyrosine [cytosol]. L-tyrosine transport via diffusion (extracellular to periplasm), no gene assigned.
- Co2+ [extracellular] + H2O [extracellular] + ATP [cytosol] <=> ADP [cytosol] + Phosphate [cytosol] + H+ [cytosol] + Co2+ [cytosol]. Rxnbwi-115367.Ce, no gene assigned.
- 2 NADPH [cytosol] + O2 [cytosol] + 14 H+ [cytosol] => 2 H2O [extracellular] + 2 NADP [cytosol] + 12 H+ [extracellular]. Light_rxn_1, no gene assigned.
- 2 L-Histidine [extracellular] + 2 H+ [extracellular] <=> 2 H+ [cytosol] + 2 L-Histidine [cytosol]. Cotransport of L-histidine and H+, no gene assigned.
- L-Proline [extracellular] <=> L-Proline [cytosol]. L-proline transport via diffusion (extracellular to periplasm), no gene assigned.
- D-mannose-6-phosphate [extracellular] + H+ [extracellular] <=> H+ [cytosol] + D-mannose-6-phosphate [cytosol]. MAN6P transport in/out via proton symport, no gene assigned.
- 2 Phosphate [extracellular] + D-mannose-6-phosphate [extracellular] <=> 2 Phosphate [cytosol] + D-mannose-6-phosphate [cytosol]. Mannose-6-phosphate transport via phosphate antiport (periplasm), no gene assigned.
- 2 Cl- [extracellular] + H+ [extracellular] <=> H+ [cytosol] + 2 Cl- [cytosol]. Chloride/Proton Antiport, no gene assigned.
- Thyminose [extracellular] <=> Thyminose [cytosol]. Trans-Rxnavi-26433.Ce.Brachyexp.2-Deoxyribose_2-Deoxyribose, no gene assigned.
- H2O [extracellular] + ATP [cytosol] + Ca2+ [extracellular] <=> ADP [cytosol] + Phosphate [cytosol] + Ca2+ [cytosol] + H+ [cytosol]. calcium efflux  via ABC system (EC 3.6.3.-, 3.6.3.8, 7.2.2.h), no gene assigned.
- 3 Phosphate [extracellular] + 3 ADP [cytosol] + 14 H+ [extracellular] <=> 3 H2O [cytosol] + 3 ATP [cytosol] + 11 H+ [cytosol]. Light_rxn_2, no gene assigned.
- Adenosine [extracellular] <=> Adenosine [cytosol]. adenosine transport via diffusion (extracellular to periplasm), no gene assigned.
- 2 H+ [extracellular] + 2 L-Leucine [extracellular] <=> 2 H+ [cytosol] + 2 L-Leucine [cytosol]. Cotransport of L-leucine and H+, no gene assigned.
- Nicotinamide [extracellular] <=> Nicotinamide [cytosol]. Nicotinamide Transport, no gene assigned.
- H2O [cytosol] + ATP [cytosol] + Pyridoxol [extracellular] => ADP [cytosol] + Phosphate [cytosol] + H+ [cytosol] + Pyridoxol [cytosol]. Pyridoxine active transporter, no gene assigned.
- Riboflavin [extracellular] <=> Riboflavin [cytosol]. Riboflavin permease, no gene assigned.
- Mg [extracellular] <=> Mg [cytosol]. magnesium transport in/out via permease (no H+) (EC 1.A.35.-.-), no gene assigned.
- Citrulline [extracellular] <=> Citrulline [cytosol]. TRANS-RXN-227.cm, no gene assigned.
- L-Isoleucine [extracellular] + Na+ [extracellular] <=> L-Isoleucine [cytosol] + Na+ [cytosol]. L-Isoleucine Transport In Via Sodium Symport, no gene assigned.
- L-Glutamate [extracellular] + L-Aspartate [extracellular] <=> L-Glutamate [cytosol] + L-Aspartate [cytosol]. aspartate-glutamate peroxisomal shuttle, no gene assigned.
- 2 H+ [extracellular] + 2 L-Cysteine [extracellular] <=> 2 H+ [cytosol] + 2 L-Cysteine [cytosol]. Cotransport of L-cysteine and H+, no gene assigned.
- L-Threonine [extracellular] + Na+ [extracellular] <=> L-Threonine [cytosol] + Na+ [cytosol]. L-threonine  via sodium symport (periplasm), no gene assigned.
- L-Arginine [extracellular] + L-Glutamine [extracellular] <=> L-Arginine [cytosol] + L-Glutamine [cytosol]. sodium independent glutamine/arginine exchange, no gene assigned.
- 2 L-Serine [extracellular] + 2 H+ [extracellular] <=> 2 L-Serine [cytosol] + 2 H+ [cytosol]. Cotransport of L-serine and H+, no gene assigned.
- L-Lysine [extracellular] + H2O [extracellular] + ATP [cytosol] => ADP [cytosol] + Phosphate [cytosol] + L-Lysine [cytosol] + H+ [cytosol]. Atp Phosphohydrolase (Polar-Amino-Acid-Importing) (EC 3.6.3.21), no gene assigned.
- H+ [extracellular] + L-Asparagine [extracellular] <=> H+ [cytosol] + L-Asparagine [cytosol]. Trans-Rxnbwi-115637.Ce.Maizeexp.Asn_Asn, no gene assigned.
- 2 Glycine [extracellular] + 2 H+ [extracellular] <=> 2 Glycine [cytosol] + 2 H+ [cytosol]. Cotransport of L-glycine and H+, no gene assigned.
- 2 L-Alanine [extracellular] + 2 H+ [extracellular] <=> 2 L-Alanine [cytosol] + 2 H+ [cytosol]. Cotransport of L-alanine and H+, no gene assigned.